A KEGG organism pathway
Organism: Francisella tularensis subsp. holarctica FTT_1 (Prokaryotes > Bacteria > other Gammaproteobacteria > Francisella)
Projected from a reference pathway through KEGG orthologs, so not all of it need apply to this organism.

Reactions:
* Sulfate => Adenylyl sulfate. ATP + Sulfate <=> Diphosphate + Adenylyl sulfate (R00529, EC 2.7.7.4). Catalysed by sulfate adenylyltransferase subunit 1: cysN (DA46_1763).
* Adenylyl sulfate => 3'-Phosphoadenylyl sulfate. ATP + Adenylyl sulfate <=> ADP + 3'-Phosphoadenylyl sulfate (R00509, EC 2.7.1.25). Catalysed by adenylylsulfate kinase: cysC (DA46_1761).

The pathway described above: Sulfur cycle - Francisella tularensis subsp. holarctica FTT_1
KEGG pathway ftc01320
Class: Pathway map
